KBase model GCF_000317675.1: Lysine biosynthesis
Organism: Cyanobacterium aponinum PCC 10605
7 reactions and 4 genes.
The model file names no subsystems; reactions are grouped by the subsystem or pathway that their identifiers have in BiGG, VMH, KEGG or MetaCyc, so a group may be only a fragment of its pathway.

- LL-2,6-Diaminopimelate <=> meso-2,6-Diaminopimelate in the cytosol. LL-2,6-Diaminoheptanedioate 2-epimerase (EC 5.1.1.7), encoded by CYAN10605_RS02825. KEGG R02735.
- ATP + meso-2,6-Diaminopimelate + UDP-N-acetylmuramoyl-L-alanyl-D-glutamate => ADP + Phosphate + H+ + UDP-N-acetylmuramoyl-L-alanyl-D-gamma-glutamyl-meso-2-6-diaminopimelate in the cytosol. UDP-N-acetylmuramoyl-L-alanyl-D-glutamate:(L)-meso-2,6-diaminoheptanedioate gamma-ligase (ADP-forming) (EC 6.3.2.13), encoded by CYAN10605_RS10510. KEGG R02788.
- ATP + Ala-Ala + UDP-N-acetylmuramoyl-L-alanyl-D-gamma-glutamyl-meso-2-6-diaminopimelate => ADP + Phosphate + H+ + UDP-N-acetylmuramoyl-L-alanyl-D-glutamyl-6-carboxy-L-lysyl-D-alanyl- D-alanine in the cytosol. UDP-N-acetylmuramoyl-L-alanyl-D-glutamyl-meso-2,6-diaminoheptanedioate:D-alanyl-D-alanine ligase(ADP-forming) (EC 6.3.2.10, 6.3.2.15), no gene assigned. KEGG R04617.
- H+ + meso-2,6-Diaminopimelate => CO2 + L-Lysine in the cytosol. meso-2,6-diaminoheptanedioate carboxy-lyase (L-lysine-forming) (EC 4.1.1.20), encoded by CYAN10605_RS12490. KEGG R00451.
- L-2-Amino-6-oxopimelate => H2O + H+ + tetrahydrodipicolinate in the cytosol. rxn03012 (EC 3.5.99.-), no gene assigned. KEGG R04336.
- 2-Oxoglutarate + LL-2,6-Diaminopimelate <=> H2O + L-Glutamate + H+ + tetrahydrodipicolinate in the cytosol. LL-2,6-diaminoheptanedioate:2-oxoglutarate aminotransferase (EC 2.6.1.83), encoded by CYAN10605_RS01755. KEGG R07613.
- NADPH + H+ + Dihydrodipicolinate => NADP + tetrahydrodipicolinate in the cytosol. 2,3,4,5-Tetrahydrodipicolinate:NADP+ oxidoreductase (EC 1.3.1.26), no gene assigned. KEGG R04199.

Genes: CYAN10605_RS02825, CYAN10605_RS10510, CYAN10605_RS12490, CYAN10605_RS01755